Lactobacillus apis strain Hma11 (Tjmoutinho/Lactobacillus): Purine metabolism
Organism: Lactobacillus apis
29 reactions and 21 genes.
The model file names no subsystems; reactions are grouped by the subsystem or pathway that their identifiers have in BiGG, VMH, KEGG or MetaCyc, so a group may be only a fragment of its pathway.

1. ATP phosphohydrolase (protein-secreting), EC 3.6.1.15, 3.6.1.3, 3.6.1.5
   H2O + ATP → ADP + Phosphate + H+  (cytosol)
   Genes: 303541_._3_._peg_._299

2. guanosine-3',5'-bis(diphosphate) 3'-diphosphohydrolase, EC 3.1.7.2
   H2O + Guanosine 3',5'-bis(diphosphate) → PPi + GDP  (cytosol)
   Genes: 303541_._3_._peg_._902

3. ATP:AMP phosphotransferase, EC 2.7.4.3
   ATP + AMP + H+ ⇌ 2 ADP  (cytosol)
   Genes: 303541_._3_._peg_._1256

4. ATP:deoxyguanosine 5'-phosphotransferase, EC 2.7.1.113
   ATP + Deoxyguanosine ⇌ ADP + H+ + dGMP  (cytosol)
   Genes: ((303541_._3_._peg_._1586 or 303541_._3_._peg_._1587) and (303541_._3_._peg_._1586 or 303541_._3_._peg_._1587)) or (303541_._3_._peg_._1586 or 303541_._3_._peg_._1587)

5. ATP:(d)GMP phosphotransferase, EC 2.7.4.12, 2.7.4.8
   ATP + H+ + dGMP ⇌ ADP + dGDP  (cytosol)
   Genes: 303541_._3_._peg_._1017 or 303541_._3_._peg_._1017

6. Adenosine ribohydrolase, EC 3.2.2.1, 3.2.2.7, 3.2.2.8
   H2O + Adenosine ⇌ D-Ribose + Adenine  (cytosol)
   Genes: 303541_._3_._peg_._1377

7. Xanthosine ribohydrolase, EC 3.2.2.1, 3.2.2.8
   H2O + Xanthosine ⇌ D-Ribose + XAN  (cytosol)
   Genes: 303541_._3_._peg_._1377

8. Inosine ribohydrolase, EC 3.2.2.1, 3.2.2.2, 3.2.2.8
   H2O + Inosine ⇌ D-Ribose + HYXN  (cytosol)
   Genes: 303541_._3_._peg_._1377

9. Guanosine ribohydrolase, EC 3.2.2.1, 3.2.2.8
   H2O + Guanosine ⇌ D-Ribose + Guanine  (cytosol)
   Genes: 303541_._3_._peg_._1377

10. GMP:diphosphate 5-phospho-alpha-D-ribosyltransferase, EC 2.4.2.22, 2.4.2.7, 2.4.2.8
   PRPP + Guanine → PPi + H+ + GMP  (cytosol)
   Genes: 303541_._3_._peg_._450

11. inosine-5'-phosphate:NADP+ oxidoreductase (aminating), EC 1.6.6.8, 1.7.1.7
   NADPH + 2 H+ + GMP → NADP + NH3 + IMP  (cytosol)
   Genes: 303541_._3_._peg_._1517

12. IMP:L-aspartate ligase (GDP-forming), EC 6.3.4.4
   GTP + L-Aspartate + IMP → Phosphate + GDP + 2 H+ + Adenylosuccinate  (cytosol)
   Genes: 303541_._3_._peg_._1516

13. N6-(1,2-dicarboxyethyl)AMP AMP-lyase (fumarate-forming), EC 4.3.2.2
   Adenylosuccinate ⇌ AMP + Fumarate  (cytosol)
   Genes: 303541_._3_._peg_._1515 or 303541_._3_._peg_._1515

14. 1-(5'-Phosphoribosyl)-5-amino-4-(N-succinocarboxamide)-imidazole AMP-lyase, EC 4.3.2.2
   SAICAR ⇌ H+ + Fumarate + AICAR  (cytosol)
   Genes: 303541_._3_._peg_._1515 or 303541_._3_._peg_._1515

15. IMP:NAD+ oxidoreductase, EC 1.1.1.205
   H2O + NAD + IMP ⇌ NADH + H+ + XMP  (cytosol)
   Genes: 303541_._3_._peg_._647

16. ATP:GMP phosphotransferase, EC 2.7.4.8
   ATP + H+ + GMP ⇌ ADP + GDP  (cytosol)
   Genes: 303541_._3_._peg_._1017 or 303541_._3_._peg_._1017

17. IMP:diphosphate phospho-D-ribosyltransferase, EC 2.4.2.8
   PRPP + HYXN → PPi + H+ + IMP  (cytosol)
   Genes: 303541_._3_._peg_._450

18. XMP:pyrophosphate phosphoribosyltransferase, EC 2.4.2.22, 2.4.2.8
   PRPP + XAN → PPi + H+ + XMP  (cytosol)
   Genes: 303541_._3_._peg_._450 or 303541_._3_._peg_._1336

19. Adenine aminohydrolase, EC 3.5.4.2
   H2O + H+ + Adenine → NH3 + HYXN  (cytosol)
   Genes: 303541_._3_._peg_._1530

20. AMP:diphosphate phospho-D-ribosyltransferase, EC 2.4.2.7, 2.4.2.8
   PRPP + Adenine → PPi + AMP + H+  (cytosol)
   Genes: 303541_._3_._peg_._943

21. ADPribose ribophosphohydrolase, EC 3.6.1.-, 3.6.1.13, 3.6.1.21
   H2O + ADPribose → AMP + 2 H+ + ribose-5-phosphate  (cytosol)
   Genes: 303541_._3_._peg_._750 or 303541_._3_._peg_._837

22. ATP:deoxyadenosine 5'-phosphotransferase, EC 2.7.1.76
   ATP + Deoxyadenosine ⇌ ADP + H+ + dAMP  (cytosol)
   Genes: (303541_._3_._peg_._1586 or 303541_._3_._peg_._1587) and (303541_._3_._peg_._1586 or 303541_._3_._peg_._1587)

23. ATP:dAMP phosphotransferase, EC 2.7.4.11, 2.7.4.3
   ATP + H+ + dAMP ⇌ ADP + dADP  (cytosol)
   Genes: 303541_._3_._peg_._1256

24. ATP:GTP 3'-diphosphotransferase, EC 2.7.6.5
   ATP + GTP ⇌ AMP + 2 H+ + Guanosine 5'-triphosphate,3'-diphosphate  (cytosol)
   Genes: 303541_._3_._peg_._902 or 303541_._3_._peg_._569

25. 2',3'-Cyclic AMP 3'-nucleotidohydrolase, EC 3.1.4.16
   H2O + 2',3'-Cyclic AMP → H+ + 3'-AMP  (cytosol)
   Genes: 303541_._3_._peg_._792

26. 2',3'-Cyclic GMP 3'-nucleotidohydrolase, EC 3.1.4.16
   H2O + 2',3'-Cyclic GMP → H+ + Gp  (cytosol)
   Genes: 303541_._3_._peg_._792

27. ATP:adenosine 5'-phosphotransferase, EC 2.7.1.20, 2.7.1.74
   ATP + Adenosine ⇌ ADP + AMP + H+  (cytosol)
   Genes: 303541_._3_._peg_._1088

28. 5-Hydroxyisourate amidohydrolase, EC 3.5.2.17
   H2O + 5-Hydroxyisourate → H+ + 5-Hydroxy-2-oxo-4-ureido-2,5-dihydro-1H-imidazole-5-carboxylate  (cytosol)
   Genes: 303541_._3_._peg_._1043

29. rxn04457
   5-Hydroxy-2-oxo-4-ureido-2,5-dihydro-1H-imidazole-5-carboxylate → CO2 + (R)-Allantoin  (cytosol)

Genes: 303541_._3_._peg_._450, 303541_._3_._peg_._299, 303541_._3_._peg_._1515, 303541_._3_._peg_._902, 303541_._3_._peg_._1517, 303541_._3_._peg_._1256, 303541_._3_._peg_._1530, 303541_._3_._peg_._1586, 303541_._3_._peg_._1587, 303541_._3_._peg_._1377, 303541_._3_._peg_._943, 303541_._3_._peg_._1516, 303541_._3_._peg_._1017, 303541_._3_._peg_._1336, 303541_._3_._peg_._750, 303541_._3_._peg_._837, 303541_._3_._peg_._569, 303541_._3_._peg_._792, 303541_._3_._peg_._647, 303541_._3_._peg_._1088, 303541_._3_._peg_._1043